# Cardiolipin Biosynthesis CL(20:4(5Z,8Z,11Z,14Z)/22:6(4Z,7Z,10Z,13Z,16Z,19Z)/22:6(4Z,7Z,10Z,13Z,16Z,19Z)/16:1(9Z)) (SMP0029802, PW030679)

Organism: Homo sapiens
Category: Metabolic

## Description
Cardiolipin (CL) is an important component of the inner mitochondrial membrane where it constitutes about 20% of the total lipid composition. It is essential for the optimal function of numerous enzymes that are involved in mitochondrial energy metabolism. (Wikipedia) Cardiolipin biosynthesis occurs mainly in the mitochondria, but there also exists an alternative synthesis route for CDP-diacylglycerol that takes place in the endoplasmic reticulum. This second route may supplement this pathway. All membrane-localized enzymes are coloured dark green in the image. First, dihydroxyacetone phosphate (or glycerone phosphate) from glycolysis is used by the cytosolic enzyme glycerol-3-phosphate dehydrogenase [NAD(+)] to synthesize sn-glycerol 3-phosphate. Second, the mitochondrial outer membrane enzyme glycerol-3-phosphate acyltransferase esterifies an acyl-group to the sn-1 position of sn-glycerol 3-phosphate to form 1-acyl-sn-glycerol 3-phosphate (lysophosphatidic acid or LPA). Third, the enzyme 1-acyl-sn-glycerol-3-phosphate acyltransferase converts LPA into phosphatidic acid (PA or 1,2-diacyl-sn-glycerol 3-phosphate) by esterifying an acyl-group to the sn-2 position of the glycerol backbone. PA is then transferred to the inner mitochondrial membrane to continue cardiolipin synthesis. Fourth, magnesium-dependent phosphatidate cytidylyltransferase catalyzes the conversion of PA into CDP-diacylglycerol. Fifth, CDP-diacylglycerol--glycerol-3-phosphate 3-phosphatidyltransferase synthesizes phosphatidylglycerophosphate (PGP). Sixth, phosphatidylglycerophosphatase and protein-tyrosine phosphatase dephosphorylates PGP to form phosphatidylglycerol (PG). Last, cardiolipin synthase catalyzes the synthesis of cardiolipin by transferring a phosphatidyl group from a second CDP-diacylglycerol to PG. It requires a divalent metal cation cofactor.

## Proteins
Phosphatidate cytidylyltransferase 2 (CDS2, O95674); Cardiolipin synthase (CRLS1, Q9UJA2); CDP-diacylglycerol--glycerol-3-phosphate 3-phosphatidyltransferase, mitochondrial (PGS1, Q32NB8); Glycerol-3-phosphate acyltransferase 1, mitochondrial (GPAM, Q9HCL2); Glycerol-3-phosphate dehydrogenase [NAD(+)], cytoplasmic (GPD1, P21695); Phosphatidylglycerophosphatase and protein-tyrosine phosphatase 1 (PTPMT1, Q8WUK0); 1-acyl-sn-glycerol-3-phosphate acyltransferase epsilon (AGPAT5, Q9NUQ2)

## Metabolites
Arachidonyl-CoA; CDP-DG(20:4(5Z,8Z,11Z,14Z)/22:6(4Z,7Z,10Z,13Z,16Z,19Z)); CDP-DG(22:6(4Z,7Z,10Z,13Z,16Z,19Z)/16:1(9Z)); CL(20:4(5Z,8Z,11Z,14Z)/22:6(4Z,7Z,10Z,13Z,16Z,19Z)/22:6(4Z,7Z,10Z,13Z,16Z,19Z)/16:1(9Z)); Coenzyme A; Cytidine monophosphate; Cytidine triphosphate; Dihydroxyacetone phosphate; Docosahexaenoyl-CoA; Glycerol 3-phosphate; Hydrogen Ion; LPA(20:4(5Z,8Z,11Z,14Z)/0:0); NAD; NADH; PA(20:4(5Z,8Z,11Z,14Z)/22:6(4Z,7Z,10Z,13Z,16Z,19Z)); PG(20:4(5Z,8Z,11Z,14Z)/22:6(4Z,7Z,10Z,13Z,16Z,19Z)); PGP(20:4(5Z,8Z,11Z,14Z)/22:6(4Z,7Z,10Z,13Z,16Z,19Z)); Phosphate; Pyrophosphate; Water

## Reactions and transport
1. NADH + Dihydroxyacetone phosphate + Hydrogen Ion => NAD + Glycerol 3-phosphate; enzyme: Glycerol-3-phosphate dehydrogenase [NAD(+)], cytoplasmic (GPD1)
2. Arachidonyl-CoA + Glycerol 3-phosphate => Coenzyme A + LPA(20:4(5Z,8Z,11Z,14Z)/0:0); enzyme: Glycerol-3-phosphate acyltransferase 1, mitochondrial (GPAM)
3. Docosahexaenoyl-CoA + LPA(20:4(5Z,8Z,11Z,14Z)/0:0) => Coenzyme A + PA(20:4(5Z,8Z,11Z,14Z)/22:6(4Z,7Z,10Z,13Z,16Z,19Z)); enzyme: 1-acyl-sn-glycerol-3-phosphate acyltransferase epsilon (AGPAT5)
4. Cytidine triphosphate + PA(20:4(5Z,8Z,11Z,14Z)/22:6(4Z,7Z,10Z,13Z,16Z,19Z)) => CDP-DG(20:4(5Z,8Z,11Z,14Z)/22:6(4Z,7Z,10Z,13Z,16Z,19Z)) + Pyrophosphate; enzyme: Phosphatidate cytidylyltransferase 2 (CDS2); EC 2.7.7.41
5. CDP-DG(20:4(5Z,8Z,11Z,14Z)/22:6(4Z,7Z,10Z,13Z,16Z,19Z)) + Glycerol 3-phosphate => PGP(20:4(5Z,8Z,11Z,14Z)/22:6(4Z,7Z,10Z,13Z,16Z,19Z)) + Cytidine monophosphate; enzyme: CDP-diacylglycerol--glycerol-3-phosphate 3-phosphatidyltransferase, mitochondrial (PGS1); EC 2.7.8.5
6. PGP(20:4(5Z,8Z,11Z,14Z)/22:6(4Z,7Z,10Z,13Z,16Z,19Z)) + Water => PG(20:4(5Z,8Z,11Z,14Z)/22:6(4Z,7Z,10Z,13Z,16Z,19Z)) + Phosphate; enzyme: Phosphatidylglycerophosphatase and protein-tyrosine phosphatase 1 (PTPMT1)
7. PG(20:4(5Z,8Z,11Z,14Z)/22:6(4Z,7Z,10Z,13Z,16Z,19Z)) + CDP-DG(22:6(4Z,7Z,10Z,13Z,16Z,19Z)/16:1(9Z)) => Cytidine monophosphate + CL(20:4(5Z,8Z,11Z,14Z)/22:6(4Z,7Z,10Z,13Z,16Z,19Z)/22:6(4Z,7Z,10Z,13Z,16Z,19Z)/16:1(9Z)); enzyme: Cardiolipin synthase (CRLS1)

## Linked pathways
Glycolysis via Dihydroxyacetone phosphate

## References
PMID 16678169, PMID 21173190, PMID 22409430, PMID 18238778, PMID 16460752, PMID 24549054, PMID 7772607, PMID 14702039, PMID 17974005